model_modified (SysBioChalmers/EnzymeConstrained_humanModels): Beta oxidation of unsaturated fatty acids (n-9) (peroxisomal)
Organism: Homo sapiens
35 reactions and 9 genes.

- hexacosenoyl-CoA + O2 => H2O2 + trans,cis-2,17-hexacosadienoyl-CoA in the peroxisome. Acyl Coenzyme A Oxidase (EC 1.3.3.6), encoded by ACOX3 or ACOX1.
- H2O + trans,cis-2,17-hexacosadienoyl-CoA => 3(S)-hydroxy-hexacosenoyl-CoA in the peroxisome. Enoyl Coenzyme A Hydratase (EC 4.2.1.17), encoded by HADHA and EHHADH and ECI1 and ECI2.
- 3(S)-hydroxy-hexacosenoyl-CoA + NAD+ => 3-oxo-hexacosenoyl-CoA + H+ + NADH in the peroxisome. 3-Hydroxyacyl Coenzyme A Dehydrogenase (EC 1.1.1.35, 1.1.1.211), encoded by ACAA1 and EHHADH and HSD17B4.
- 3-oxo-hexacosenoyl-CoA + CoA => (15Z)-tetracosenoyl-CoA + acetyl-CoA in the peroxisome. Acetyl Coenzyme A C-Acyltransferase (EC 2.3.1.16), encoded by ACAA1 and MYO5B.
- (15Z)-tetracosenoyl-CoA + O2 => H2O2 + trans,cis-2,15-tetracosadienoyl-CoA in the peroxisome. Acyl Coenzyme A Oxidase (EC 1.3.3.6), encoded by ACOX3 or ACOX1.
- H2O + trans,cis-2,15-tetracosadienoyl-CoA => 3(S)-hydroxy-cis-15-tetracosaenoyl-CoA in the peroxisome. Enoyl Coenzyme A Hydratase (EC 4.2.1.17), encoded by HADHA and EHHADH and ECI1 and ECI2.
- 3(S)-hydroxy-cis-15-tetracosaenoyl-CoA + NAD+ => 3-oxo-cis-15-tetracosaenoyl-CoA + H+ + NADH in the peroxisome. 3-Hydroxyacyl Coenzyme A Dehydrogenase (EC 1.1.1.35, 1.1.1.211), encoded by ACAA1 and EHHADH and HSD17B4.
- 3-oxo-cis-15-tetracosaenoyl-CoA + CoA => (13Z)-docosenoyl-CoA + acetyl-CoA in the peroxisome. Acetyl Coenzyme A C-Acyltransferase (EC 2.3.1.16), encoded by ACAA1 and MYO5B.
- (13Z)-docosenoyl-CoA + O2 => H2O2 + trans,cis-2,13-docosadienoyl-CoA in the peroxisome. Acyl Coenzyme A Oxidase (EC 1.3.3.6), encoded by ACOX3 or ACOX1.
- H2O + trans,cis-2,13-docosadienoyl-CoA => 3(S)-hydroxy-13-cis-docosenoyl-CoA in the peroxisome. Enoyl Coenzyme A Hydratase (EC 4.2.1.17), encoded by HADHA and EHHADH and ECI1 and ECI2.
- 3(S)-hydroxy-13-cis-docosenoyl-CoA + NAD+ => 3-oxo-13cis-docosenoyl-CoA + H+ + NADH in the peroxisome. 3-Hydroxyacyl Coenzyme A Dehydrogenase (EC 1.1.1.35, 1.1.1.211), encoded by ACAA1 and EHHADH and HSD17B4.
- 3-oxo-13cis-docosenoyl-CoA + CoA => (11Z)-eicosenoyl-CoA + acetyl-CoA in the peroxisome. Acetyl Coenzyme A C-Acyltransferase (EC 2.3.1.16), encoded by ACAA1 and MYO5B.
- (11Z)-eicosenoyl-CoA + O2 => H2O2 + trans,cis-2,11-eicosadienoyl-CoA in the peroxisome. Acyl Coenzyme A Oxidase (EC 1.3.3.6), encoded by ACOX3 or ACOX1.
- H2O + trans,cis-2,11-eicosadienoyl-CoA => 3(S)-hydroxy-11-cis-eicosenoyl-CoA in the peroxisome. Enoyl Coenzyme A Hydratase (EC 4.2.1.17), encoded by HADHA and EHHADH and ECI1 and ECI2.
- 3(S)-hydroxy-11-cis-eicosenoyl-CoA + NAD+ => 3-oxo-11-cis-eicosenoyl-CoA + H+ + NADH in the peroxisome. 3-Hydroxyacyl Coenzyme A Dehydrogenase (EC 1.1.1.35, 1.1.1.211), encoded by ACAA1 and EHHADH and HSD17B4.
- O2 + oleoyl-CoA => H2O2 + trans,cis-octadeca-2,9-dienoyl-CoA in the peroxisome. Acyl Coenzyme A Oxidase (EC 1.3.3.6), encoded by ACOX3 or ACOX1.
- H2O + trans,cis-octadeca-2,9-dienoyl-CoA => (S)-3-hydroxyoleyleoyl-CoA in the peroxisome. Enoyl Coenzyme A Hydratase (EC 4.2.1.17), encoded by HADHA and EHHADH and ECI1 and ECI2.
- (S)-3-hydroxyoleyleoyl-CoA + NAD+ => 3-oxooleoyl-CoA + H+ + NADH in the peroxisome. 3-Hydroxyacyl Coenzyme A Dehydrogenase (EC 1.1.1.35, 1.1.1.211), encoded by ACAA1 and EHHADH and HSD17B4.
- 3-oxooleoyl-CoA + CoA => 7-hexadecenoyl-CoA + acetyl-CoA in the peroxisome. Acetyl Coenzyme A C-Acyltransferase (EC 2.3.1.16), encoded by ACAA1 and MYO5B.
- 7-hexadecenoyl-CoA + O2 => H2O2 + trans,cis-hexadeca-2,7-dienoyl-CoA in the peroxisome. Acyl Coenzyme A Oxidase (EC 1.3.3.6), encoded by ACOX3 or ACOX1. PMID 1047780, 8973539, 11135616.
- H2O + trans,cis-hexadeca-2,7-dienoyl-CoA => (S)-3-hydroxy-7-hexadecenoyl-CoA in the peroxisome. Enoyl Coenzyme A Hydratase (EC 4.2.1.17), encoded by HADHA and EHHADH and ECI1 and ECI2. PMID 9920399, 10407780, 9568246, 7923814.
- (S)-3-hydroxy-7-hexadecenoyl-CoA + NAD+ => 3-oxo-7-hexadecenoyl-CoA + H+ + NADH in the peroxisome. 3-Hydroxyacyl Coenzyme A Dehydrogenase (EC 1.1.1.35, 1.1.1.211), encoded by ACAA1 and EHHADH and HSD17B4. PMID 7923814, 8319713, 11427448, 9920399.
- 3-oxo-7-hexadecenoyl-CoA + CoA => 5-tetradecenoyl-CoA + acetyl-CoA in the peroxisome. Acetyl Coenzyme A C-Acyltransferase (EC 2.3.1.16), encoded by ACAA1 and MYO5B. PMID 7923814, 9920399, 9568246.
- 5-tetradecenoyl-CoA + O2 => H2O2 + trans,cis-myristo-2,5-dienoyl-CoA in the peroxisome. Acyl Coenzyme A Oxidase (EC 1.3.3.6), encoded by ACOX3 or ACOX1. PMID 1047780, 8973539, 11135616.
- H2O + trans,cis-myristo-2,5-dienoyl-CoA => cis-(3S)-hydroxytetradec-5-enoyl-CoA in the peroxisome. Enoyl Coenzyme A Hydratase (EC 4.2.1.17), encoded by HADHA and EHHADH and ECI1 and ECI2. PMID 9568246, 7923814, 9920399, 10407780.
- cis-(3S)-hydroxytetradec-5-enoyl-CoA + NAD+ => 3-oxomyrist-5-enoyl-CoA + H+ + NADH in the peroxisome. 3-Hydroxyacyl Coenzyme A Dehydrogenase (EC 1.1.1.35, 1.1.1.211), encoded by ACAA1 and EHHADH and HSD17B4. PMID 8319713, 11427448, 9920399, 7923814.
- (2E)-dodecenoyl-CoA <=> (3Z)-dodecenoyl-CoA in the peroxisome. HMR_3355 (EC 5.3.3.8), encoded by HADHA and EHHADH and ECI1 and ECI2. PMID 8486162.
- O2 + palmitoleoyl-CoA => H2O2 + trans,cis-hexadeca-2,9-dienoyl-CoA in the peroxisome. HMR_3364 (EC 1.3.3.6), encoded by ACOX3 or ACOX1. PMID 1047780, 8973539, 11135616.
- H2O + trans,cis-hexadeca-2,9-dienoyl-CoA => (S)-3-hydroxypalmitoleoyl-CoA in the peroxisome. HMR_3365 (EC 4.2.1.17), encoded by HADHA and EHHADH and ECI1 and ECI2. PMID 9920399, 10407780, 9568246, 7923814.
- (S)-3-hydroxypalmitoleoyl-CoA + NAD+ => 3-oxopalmitoleoyl-CoA + H+ + NADH in the peroxisome. HMR_3367 (EC 1.1.1.35, 1.1.1.211), encoded by ACAA1 and EHHADH and HSD17B4. PMID 7923814, 8319713, 11427448, 9920399.
- 3-oxopalmitoleoyl-CoA + CoA => (7Z)-tetradecenoyl-CoA + acetyl-CoA in the peroxisome. HMR_3368 (EC 2.3.1.16), encoded by ACAA1 and MYO5B. PMID 7923814, 9920399, 9568246.
- (7Z)-tetradecenoyl-CoA + O2 => H2O2 + trans,cis-myristo-2,7-dienoyl-CoA in the peroxisome. HMR_3369 (EC 1.3.3.6), encoded by ACOX3 or ACOX1. PMID 1047780, 8973539, 11135616.
- H2O + trans,cis-myristo-2,7-dienoyl-CoA => cis-(3S)-hydroxytetradec-7-enoyl-CoA in the peroxisome. HMR_3370 (EC 4.2.1.17), encoded by HADHA and EHHADH and ECI1 and ECI2. PMID 9568246, 7923814, 9920399, 10407780.
- cis-(3S)-hydroxytetradec-7-enoyl-CoA + NAD+ => 3-oxomyrist-7-enoyl-CoA + H+ + NADH in the peroxisome. HMR_3372 (EC 1.1.1.35, 1.1.1.211), encoded by ACAA1 and EHHADH and HSD17B4. PMID 8319713, 11427448, 9920399, 7923814.
- (2E)-dodecenoyl-CoA <=> (5Z)-dodecenoyl-CoA in the peroxisome. HMR_3375 (EC 5.3.3.8), encoded by HADHA and EHHADH and ECI1 and ECI2.

Genes: ACOX3, ACOX1, HADHA, EHHADH, ECI1, ECI2, ACAA1, HSD17B4, MYO5B